AGORA2 Escherichia coli KTE90: Inositol phosphate metabolism
Organism: Escherichia coli KTE90
9 reactions and 9 genes.

reaction | equation | compartment | EC | gene rule | PMID
HMR_6549: 1-Phosphatidyl-1D-Myo-Inositol-3, 4-Bisphosphate 4-Phosphohydrolase | H2O + 1-phosphatidyl-1D-myo-inositol 3,4-bisphosphate(5-) -> 1-phosphatidyl-1D-myo-inositol 3-phosphate(3-) + phosphate | cytosol | 3.1.3.66 | WGU_RS00620 | -
MI145PK: Inositol-1, 4, 5-Trisphosphate 3-Kinase | ATP + 1D-myo-inositol 1,4,5-trisphosphate(6-) -> ADP + H+ + 1D-myo-inositol 1,3,4,5-tetrakisphosphate(8-) | cytosol | - | WGU_RS17115 or WP_000570542.1 | -
MI1PP: Myo-Inositol 1-Phosphatase | H2O + 1D-myo-inositol 1-phosphate(2-) -> myo-inositol + phosphate | cytosol | 3.1.3.25 | WGU_RS08935 | -
MI34PP: Inositol-3, 4-Bisphosphate 4-Phosphatase | H2O + 1D-myo-Inositol 3,4-bisphosphate -> 1D-myo-inositol 3-phosphate(2-) + phosphate | cytosol | 3.1.3.66 | WGU_RS00620 | -
MI3PP: Myo-Inositol 3-Phosphatase | H2O + 1D-myo-inositol 3-phosphate(2-) -> myo-inositol + phosphate | cytosol | 3.1.3.25 | WGU_RS08935 | -
MI4PP: Myo-Inositol 4-Phosphatase | H2O + 1D-myo-inositol 4-phosphate(2-) -> myo-inositol + phosphate | cytosol | 3.1.3.25 | WGU_RS08935 | -
MINOHPPH: myo-Inositol-hexakisphosphate 6-phosphohydrolase | H2O + myo-inositol hexakisphosphate(12-) <-> myo-inositol 1,3,4,5,6-pentakisphosphate(10-) + phosphate | cytosol | - | WGU_RS22515 or WP_001132955.1 | -
PITPPH: Phosphatidylinositol-3,4,5-trisphosphate 3-phosphohydrolase | H2O + 1-phosphatidyl-1D-myo-inositol 3,4,5-trisphosphate(7-) <-> phosphatidylinositol 4,5-bisphosphate + phosphate | cytosol | - | WP_000491501.1 | -
PMIPPT: ATP:1-phosphatidyl-1D-myo-inositol-4-phosphate 5-phosphotransferase | ATP + 1-phosphatidyl-1D-myo-inositol 4-phosphate(3-) <-> ADP + H+ + phosphatidylinositol 4,5-bisphosphate | cytosol | - | WP_000818618.1 or WP_000193393.1 | -